One subsystem of iEbie (maureencarey/paradigm), a genome-scale metabolic model of an organism or community that the file does not name: 51 reactions.
The model file names no subsystems; reactions are grouped by the subsystem or pathway that their identifiers have in BiGG, VMH, KEGG or MetaCyc, so a group may be only a fragment of its pathway.

- Acetyl-CoA + D-Glucosamine 1-phosphate → N-Acetyl-D-glucosamine 1-phosphate + Coenzyme A + H+ in the cytoplasm. Glucosamine-1-phosphate N-acetyltransferase (EC 2.3.1.157, 2.3.1.4), no gene assigned.
- N-Acetyl-D-glucosamine 1-phosphate + H+ + UTP → Diphosphate + UDP-N-acetyl-D-glucosamine in the cytoplasm. UDP-N-acetylglucosamine diphosphorylase (EC 2.7.7.23), no gene assigned.
- UDP-N-acetyl-D-glucosamine → UDP-N-acetyl-D-mannosamine in the cytoplasm. UDP-N-acetylglucosamine 2-epimerase (EC 5.1.3.14), no gene assigned.
- GDP + H+ + D-Mannose 1-phosphate → GDP-D-mannose + Phosphate in the cytoplasm. Mannose-1-phosphate guanylyltransferase (GDP) (EC 2.7.7.22), no gene assigned.
- Cis-dec-3-enoyl-[acyl-carrier protein] (n-C10:1) + H+ + Malonyl-[acyl-carrier protein] → 3-oxo-cis-dodec-5-enoyl-[acyl-carrier protein] + Acyl carrier protein + CO2 in the cytoplasm. 3-oxoacyl-[acyl-carrier-protein] synthase (n-C12:1) (EC 2.3.1.41), no gene assigned.
- 3-oxo-cis-dodec-5-enoyl-[acyl-carrier protein] + H+ + Nicotinamide adenine dinucleotide phosphate - reduced → (R)-3-hydroxy-cis-dodec-5-enoyl-[acyl-carrier protein] + Nicotinamide adenine dinucleotide phosphate in the cytoplasm. 3-oxoacyl-[acyl-carrier-protein] reductase (n-C12:1) (EC 1.1.1.100), no gene assigned.
- Acyl carrier protein + ATP + Octadecenoate (n-C18:1) → AMP + Cis-octadec-11-enoyl-[acyl-carrier protein] (n-C18:1) + Diphosphate in the cytoplasm. Acyl-[acyl-carrier-protein] synthetase  (n-C18:1), no gene assigned.
- Acyl carrier protein + ATP + Octadecanoate (n-C18:0) → AMP + Octadecanoyl-ACP (n-C18:0ACP) + Diphosphate in the cytoplasm. Acyl-[acyl-carrier-protein] synthetase  (n-C18:0) (EC 6.2.1.20), no gene assigned.
- Acyl carrier protein + ATP + Octanoate (n-C8:0) → AMP + Octanoyl-ACP (n-C8:0ACP) + Diphosphate in the cytoplasm. Acyl-[acyl-carrier-protein] synthetase  (n-C8:0) (EC 6.2.1.), no gene assigned.
- H+ + Malonyl-[acyl-carrier protein] + Octanoyl-ACP (n-C8:0ACP) → 3-Oxodecanoyl-[acyl-carrier protein] + Acyl carrier protein + CO2 in the cytoplasm. 3-oxoacyl-[acyl-carrier-protein] synthase (n-C10:0) (EC 2.3.1.86), no gene assigned.
- 3-Oxodecanoyl-[acyl-carrier protein] + H+ + Nicotinamide adenine dinucleotide phosphate - reduced → (R)-3-Hydroxydecanoyl-[acyl-carrier protein] + Nicotinamide adenine dinucleotide phosphate in the cytoplasm. 3-oxoacyl-[acyl-carrier-protein] reductase (n-C10:0) (EC 2.3.1.-, 2.3.1.86, 1.1.1.100, 2.3.1.85), no gene assigned.
- Acyl carrier protein + ATP + Tetradecanoate (n-C14:0) → AMP + Myristoyl-ACP (n-C14:0ACP) + Diphosphate in the cytoplasm. Acyl-[acyl-carrier-protein] synthetase (n-C14:0) (EC 6.2.1.20), no gene assigned.
- H+ + Malonyl-[acyl-carrier protein] + Myristoyl-ACP (n-C14:0ACP) → 3-Oxohexadecanoyl-[acyl-carrier protein] + Acyl carrier protein + CO2 in the cytoplasm. 3-oxoacyl-[acyl-carrier-protein] synthase (n-C16:0) (EC 2.3.1.86), no gene assigned.
- 3-Oxohexadecanoyl-[acyl-carrier protein] + H+ + Nicotinamide adenine dinucleotide phosphate - reduced → R-3-hydroxypalmitoyl-[acyl-carrier protein] + Nicotinamide adenine dinucleotide phosphate in the cytoplasm. 3-oxoacyl-[acyl-carrier-protein] reductase (n-C16:0) (EC 2.3.1.-, 2.3.1.86, 1.1.1.100, 2.3.1.85), no gene assigned.
- Acyl carrier protein + ATP + Hexadecanoate (n-C16:0) → AMP + Palmitoyl-ACP (n-C16:0ACP) + Diphosphate in the cytoplasm. Acyl-[acyl-carrier-protein] synthetase  (n-C16:0) (EC 6.2.1.20), no gene assigned.
- H+ + Malonyl-[acyl-carrier protein] + Palmitoyl-ACP (n-C16:0ACP) → 3-Oxooctadecanoyl-[acyl-carrier protein] + Acyl carrier protein + CO2 in the cytoplasm. 3-oxoacyl-[acyl-carrier-protein] synthase (n-C18:0) (EC 2.3.1.41), no gene assigned.
- 3-Oxooctadecanoyl-[acyl-carrier protein] + H+ + Nicotinamide adenine dinucleotide phosphate - reduced → (R)-3-Hydroxyoctadecanoyl-[acyl-carrier protein] + Nicotinamide adenine dinucleotide phosphate in the cytoplasm. 3-oxoacyl-[acyl-carrier-protein] reductase (n-C18:0) (EC 1.1.1.100), no gene assigned.
- Acyl carrier protein + ATP + Hexadecenoate (n-C16:1) → AMP + Cis-hexadec-9-enoyl-[acyl-carrier protein] (n-C16:1) + Diphosphate in the cytoplasm. Acyl-[acyl-carrier-protein] synthetase  (n-C16:1), no gene assigned.
- H+ + Cis-hexadec-9-enoyl-[acyl-carrier protein] (n-C16:1) + Malonyl-[acyl-carrier protein] → 3-oxo-cis-vacc-11-enoyl-[acyl-carrier protein] + Acyl carrier protein + CO2 in the cytoplasm. 3-oxoacyl-[acyl-carrier-protein] synthase (n-C18:1) (EC 2.3.1.179), no gene assigned.
- 3-oxo-cis-vacc-11-enoyl-[acyl-carrier protein] + H+ + Nicotinamide adenine dinucleotide phosphate - reduced → (R)-3-hydroxy-cis-vacc-11-enoyl-[acyl-carrier protein] + Nicotinamide adenine dinucleotide phosphate in the cytoplasm. 3-oxoacyl-[acyl-carrier-protein] reductase (n-C18:1) (EC 1.1.1.100), no gene assigned.
- Acyl carrier protein + ATP + Dodecanoate (n-C12:0) → AMP + Dodecanoyl-ACP (n-C12:0ACP) + Diphosphate in the cytoplasm. Acyl-[acyl-carrier-protein] synthetase  (n-C12:0) (EC 6.2.1.), no gene assigned.
- Dodecanoyl-ACP (n-C12:0ACP) + H+ + Malonyl-[acyl-carrier protein] → 3-Oxotetradecanoyl-[acyl-carrier protein] + Acyl carrier protein + CO2 in the cytoplasm. 3-oxoacyl-[acyl-carrier-protein] synthase (n-C14:0) (EC 2.3.1.86), no gene assigned.
- 3-Oxotetradecanoyl-[acyl-carrier protein] + H+ + Nicotinamide adenine dinucleotide phosphate - reduced → (R)-3-Hydroxytetradecanoyl-[acyl-carrier protein] + Nicotinamide adenine dinucleotide phosphate in the cytoplasm. 3-oxoacyl-[acyl-carrier-protein] reductase (n-C14:0) (EC 2.3.1.-, 2.3.1.86, 1.1.1.100, 2.3.1.85), no gene assigned.
- Acyl carrier protein + ATP + Tetradecenoate (n-C14:1) → AMP + Diphosphate + Cis-tetradec-7-enoyl-[acyl-carrier protein] (n-C14:1) in the cytoplasm. Acyl-[acyl-carrier-protein] synthetase  (n-C14:1) (EC 6.2.1.20), no gene assigned.
- H+ + Malonyl-[acyl-carrier protein] + Cis-tetradec-7-enoyl-[acyl-carrier protein] (n-C14:1) → 3-oxo-cis-palm-9-eoyl-[acyl-carrier protein] + Acyl carrier protein + CO2 in the cytoplasm. 3-oxoacyl-[acyl-carrier-protein] synthase (n-C16:1) (EC 2.3.1.41), no gene assigned.
- 3-oxo-cis-palm-9-eoyl-[acyl-carrier protein] + H+ + Nicotinamide adenine dinucleotide phosphate - reduced → (R)-3-hydroxy-cis-palm-9-eoyl-[acyl-carrier protein] + Nicotinamide adenine dinucleotide phosphate in the cytoplasm. 3-oxoacyl-[acyl-carrier-protein] reductase (n-C16:1) (EC 1.1.1.100), no gene assigned.
- Acyl carrier protein + ATP + Decanoate (n-C10:0) → AMP + Decanoyl-ACP (n-C10:0ACP) + Diphosphate in the cytoplasm. Acyl-[acyl-carrier-protein] synthetase  (n-C10:0) (EC 6.2.1.20), no gene assigned.
- Decanoyl-ACP (n-C10:0ACP) + H+ + Malonyl-[acyl-carrier protein] → 3-Oxododecanoyl-[acyl-carrier protein] + Acyl carrier protein + CO2 in the cytoplasm. 3-oxoacyl-[acyl-carrier-protein] synthase (n-C12:0) (EC 2.3.1.86), no gene assigned.
- 3-Oxododecanoyl-[acyl-carrier protein] + H+ + Nicotinamide adenine dinucleotide phosphate - reduced → (R)-3-Hydroxydodecanoyl-[acyl-carrier protein] + Nicotinamide adenine dinucleotide phosphate in the cytoplasm. 3-oxoacyl-[acyl-carrier-protein] reductase (n-C12:0) (EC 2.3.1.-, 2.3.1.86, 1.1.1.100, 2.3.1.85), no gene assigned.
- H+ + Hexanoyl-ACP (n-C6:0ACP) + Malonyl-[acyl-carrier protein] → 3-Oxooctanoyl-[acyl-carrier protein] + Acyl carrier protein + CO2 in the cytoplasm. 3-oxoacyl-[acyl-carrier-protein] synthase (n-C8:0) (EC 2.3.1.86), no gene assigned.
- 3-Oxooctanoyl-[acyl-carrier protein] + H+ + Nicotinamide adenine dinucleotide phosphate - reduced → (R)-3-Hydroxyoctanoyl-[acyl-carrier protein] + Nicotinamide adenine dinucleotide phosphate in the cytoplasm. 3-oxoacyl-[acyl-carrier-protein] reductase (n-C8:0) (EC 2.3.1.-, 2.3.1.86, 1.1.1.100, 2.3.1.85), no gene assigned.
- D-Glucose 1-phosphate + H+ + UTP → Diphosphate + UDPglucose in the cytoplasm. UTP-glucose-1-phosphate uridylyltransferase (irreversible) (EC 2.7.7.9, 2.7.7.64), no gene assigned.
- Butyryl-ACP (n-C4:0ACP) + H+ + Malonyl-[acyl-carrier protein] → 3-Oxohexanoyl-[acyl-carrier protein] + Acyl carrier protein + CO2 in the cytoplasm. 3-oxoacyl-[acyl-carrier-protein] synthase (n-C6:0) (EC 2.3.1.86), no gene assigned.
- 3-Oxohexanoyl-[acyl-carrier protein] + H+ + Nicotinamide adenine dinucleotide phosphate - reduced → (R)-3-Hydroxyhexanoyl-[acyl-carrier protein] + Nicotinamide adenine dinucleotide phosphate in the cytoplasm. 3-oxoacyl-[acyl-carrier-protein] reductase (n-C6:0) (EC 2.3.1.-, 2.3.1.86, 1.1.1.100, 2.3.1.85), no gene assigned.
- DTTP + D-Glucose 1-phosphate + H+ → DTDPglucose + Diphosphate in the cytoplasm. Glucose-1-phosphate thymidylyltransferase (EC 2.7.7.24), no gene assigned.
- D-Glucosamine 1-phosphate → D-Glucosamine 6-phosphate in the cytoplasm. Phosphoglucosamine mutase (EC 5.4.2.10), no gene assigned.
- Undecaprenyl phosphate + Uridine 5''-diphospho-{beta}-4-deoxy-4-amino-L-arabinose → Undecaprenyl phosphate-4-amino-4-deoxy-L-arabinose + UDP in the cytoplasm. Undecaprenyl phosphate 4-amino-4-deoxy L-arabinose synthase, no gene assigned.
- Acetoacetyl-ACP + H+ + Nicotinamide adenine dinucleotide phosphate - reduced → (3R)-3-Hydroxyacyl-[acyl-carrier protein] + Nicotinamide adenine dinucleotide phosphate in the cytoplasm. 3-oxoacyl-[acyl-carrier-protein] reductase (n-C4:0) (EC 1.1.1.100), no gene assigned.
- Cis-dodec-5-enoyl-[acyl-carrier protein] (n-C12:1) + H+ + Malonyl-[acyl-carrier protein] → 3-oxo-cis-myristol-7-eoyl-[acyl-carrier protein] + Acyl carrier protein + CO2 in the cytoplasm. 3-oxoacyl-[acyl-carrier-protein] synthase (n-C14:1) (EC 2.3.1.41), no gene assigned.
- 3-oxo-cis-myristol-7-eoyl-[acyl-carrier protein] + H+ + Nicotinamide adenine dinucleotide phosphate - reduced → (R)-3-hydroxy-cis-myristol-7-eoyl-[acyl-carrier protein] + Nicotinamide adenine dinucleotide phosphate in the cytoplasm. 3-oxoacyl-[acyl-carrier-protein] reductase (n-C14:1) (EC 1.1.1.100), no gene assigned.
- D-Fructose 6-phosphate + L-Glutamine → D-Glucosamine 6-phosphate + L-Glutamate in the cytoplasm. Glutamine-fructose-6-phosphate transaminase (EC 2.6.1.16), no gene assigned.
- ATP [cytoplasm] + Coenzyme A [cytoplasm] + Decanoate (n-C10:0) [extracellular] + H+ [extracellular] → AMP [cytoplasm] + Decanoyl-CoA (n-C10:0CoA) [cytoplasm] + H+ [cytoplasm] + Diphosphate [cytoplasm]. Fatty-acid-CoA ligase (decanoate transport via vectoral Co-A coupling), no gene assigned.
- ATP [cytoplasm] + Coenzyme A [cytoplasm] + H+ [extracellular] + Hexadecenoate (n-C16:1) [extracellular] → AMP [cytoplasm] + H+ [cytoplasm] + Hexadecenoyl-CoA (n-C16:1CoA) [cytoplasm] + Diphosphate [cytoplasm]. Fatty-acid-CoA ligase (hexadecenoate transport via vectoral Co-A coupling), no gene assigned.
- ATP [cytoplasm] + Coenzyme A [cytoplasm] + H+ [extracellular] + Octadecanoate (n-C18:0) [extracellular] → AMP [cytoplasm] + H+ [cytoplasm] + Diphosphate [cytoplasm] + Stearoyl-CoA (n-C18:0CoA) [cytoplasm]. Fatty-acid-CoA ligase (octadecanoate transport via vectoral Co-A coupling), no gene assigned.
- ATP [cytoplasm] + Coenzyme A [cytoplasm] + H+ [extracellular] + Tetradecanoate (n-C14:0) [extracellular] → AMP [cytoplasm] + H+ [cytoplasm] + Diphosphate [cytoplasm] + Tetradecanoyl-CoA (n-C14:0CoA) [cytoplasm]. Fatty-acid-CoA ligase (tetradecanoate transport via vectoral Co-A coupling), no gene assigned.
- ATP [cytoplasm] + Coenzyme A [cytoplasm] + H+ [extracellular] + Tetradecenoate (n-C14:1) [extracellular] → AMP [cytoplasm] + H+ [cytoplasm] + Diphosphate [cytoplasm] + Tetradecenoyl-CoA (n-C14:1CoA) [cytoplasm]. Fatty-acid-CoA ligase (tetradecenoate transport via vectoral Co-A coupling), no gene assigned.
- ATP [cytoplasm] + Coenzyme A [cytoplasm] + H+ [extracellular] + Hexadecanoate (n-C16:0) [extracellular] → AMP [cytoplasm] + H+ [cytoplasm] + Palmitoyl-CoA (n-C16:0CoA) [cytoplasm] + Diphosphate [cytoplasm]. Fatty-acid-CoA ligase (hexadecanoate transport via vectoral Co-A coupling), no gene assigned.
- ATP [cytoplasm] + Coenzyme A [cytoplasm] + H+ [extracellular] + Octadecenoate (n-C18:1) [extracellular] → AMP [cytoplasm] + H+ [cytoplasm] + Octadecenoyl-CoA (n-C18:1CoA) [cytoplasm] + Diphosphate [cytoplasm]. Fatty-acid-CoA ligase (octadecenoate transport via vectoral Co-A coupling), no gene assigned.
- ATP [cytoplasm] + Coenzyme A [cytoplasm] + H+ [extracellular] + Hexanoate (n-C6:0) [extracellular] → AMP [cytoplasm] + H+ [cytoplasm] + Hexanoyl-CoA (n-C6:0CoA) [cytoplasm] + Diphosphate [cytoplasm]. Fatty-acid-CoA ligase (hexanoate transport via vectoral Co-A coupling), no gene assigned.
- ATP [cytoplasm] + Coenzyme A [cytoplasm] + Dodecanoate (n-C12:0) [extracellular] + H+ [extracellular] → AMP [cytoplasm] + Dodecanoyl-CoA (n-C12:0CoA) [cytoplasm] + H+ [cytoplasm] + Diphosphate [cytoplasm]. Fatty-acid-CoA ligase (dodecanoate transport via vectoral Co-A coupling), no gene assigned.
- ATP [cytoplasm] + Coenzyme A [cytoplasm] + H+ [extracellular] + Octanoate (n-C8:0) [extracellular] → AMP [cytoplasm] + H+ [cytoplasm] + Octanoyl-CoA (n-C8:0CoA) [cytoplasm] + Diphosphate [cytoplasm]. Fatty-acid-CoA ligase (octanoate transport via vectoral Co-A coupling), no gene assigned.

Subsystem: Cell Envelope Biosynthesis